BiGGr 562_50214: Reactions with no subsystem (part 3 of 4)
Organism: Escherichia coli (genome 562.50214)
580 reactions and 257 genes.

283. Rhamanosyl-N-acetylglucosamyl-undecaprenyl diphosphate O-acetyltransferase (LPS O16 antigen biosynthesis)
   acetyl-CoA(4-) + Rhamanosyl-N-acetylglucosamyl-undecaprenyl diphosphate => O-acetyl-rhamanosyl-N-acetylglucosamyl-undecaprenyl diphosphate + coenzyme A(4-)  (cytosol)
   Genes: GAP

284. Glucosyltransferase I (LPS O16 antigen biosynthesis)
   O-acetyl-rhamanosyl-N-acetylglucosamyl-undecaprenyl diphosphate + UDP-alpha-D-glucose(2-) => Glucosyl-O-acetyl-rhamanosyl-N-acetylglucosamyl-undecaprenyl diphosphate + hydron + UDP(3-)  (cytosol)
   Genes: GAP

285. Galactofuranosyltransferase (LPS O16 antigen biosynthesis)
   Glucosyl-O-acetyl-rhamanosyl-N-acetylglucosamyl-undecaprenyl diphosphate + UDP-alpha-D-galactofuranose(2-) => Galactofuranosyl-glucosyl-O-acetyl-rhamanosyl-N-acetylglucosamyl-undecaprenyl diphosphate + hydron + UDP(3-)  (cytosol)
   Genes: GAP

286. Glucosyltransferase II (LPS O16 antigen biosynthesis)
   Galactofuranosyl-glucosyl-O-acetyl-rhamanosyl-N-acetylglucosamyl-undecaprenyl diphosphate + UDP-alpha-D-glucose(2-) => hydron + O16 antigen undecaprenyl diphosphate + UDP(3-)  (cytosol)

287. Poly-?-1,6-N-acetyl-D-glucosamine synthase
   Poly-?-1,6-N-acetyl-D-glucosamine + UDP(3-) <=> UDP-N-acetyl-alpha-D-glucosamine(2-)  (cytosol)
   Genes: JFBCMFDJ_03648 and JFBCMFDJ_03647

288. Acylphosphatase (C14:0)
   water + Tetradecanoyl-phosphate (n-C14:0) => 2 hydron + hydrogenphosphate + tetradecanoate  (cytosol)
   Genes: JFBCMFDJ_03702

289. 2-acyl-glycerophospho-ethanolamine acyltransferase (n-C14:0)
   PE(0:0/14:0) + ATP(4-) + tetradecanoate => adenosine 5'-monophosphate(2-) + Phosphatidylethanolamine (ditetradecanoyl, n-C14:0) + diphosphate(3-)  (cytosol)
   Genes: JFBCMFDJ_01716

290. 2-acyl-glycerophospho-glycerol acyltransferase (n-C14:0)
   2-Acyl-sn-glycero-3-phosphoglycerol (n-C14:0) + ATP(4-) + tetradecanoate => adenosine 5'-monophosphate(2-) + Phosphatidylglycerol (ditetradecanoyl, n-C14:0) + diphosphate(3-)  (cytosol)
   Genes: JFBCMFDJ_01716

291. Lysophospholipase L2 (acyltransferase, 2-acyl-glycerophosphoglycerol, n-C14:0)
   2-Acyl-sn-glycero-3-phosphoglycerol (n-C14:0) + Phosphatidylglycerol (ditetradecanoyl, n-C14:0) => Acyl phosphatidylglycerol (n-C14:0) + sn-glycero-3-phosphoglycerol(1-)  (cytosol)
   Genes: JFBCMFDJ_00619

292. Lysophospholipase L2 (acyltransferase, 2-acyl-glycerophosphoethanolamine, n-C14:0)
   PE(0:0/14:0) + Phosphatidylglycerol (ditetradecanoyl, n-C14:0) => Acyl phosphatidylglycerol (n-C14:0) + glycerophosphatidylethanolamine  (cytosol)
   Genes: JFBCMFDJ_00619

293. SUF Cysteine desulfuration
   L-cysteine zwitterion + SufSE sulfur acceptor complex => L-alanine + SufSE with bound sulfur  (cytosol)
   Genes: JFBCMFDJ_02932 and JFBCMFDJ_02933

294. Ferrichrome reductase
   FADH2(2-) + 2 Ferrichrome => Flavin adenine dinucleotide oxidized + 2 iron(2+) + 2 Ferrichrome minus Fe(III) + 2 hydron  (cytosol)

295. Aerobactin reductase
   2 Aerobactin + FADH2(2-) => 2 aerobactinate(3-) + Flavin adenine dinucleotide oxidized + 2 iron(2+) + 2 hydron  (cytosol)

296. Ferroxamine reductase
   FADH2(2-) + 2 Generic ferrioxamine-Fe-III => Flavin adenine dinucleotide oxidized + 2 iron(2+) + 2 Ferroxamine minus Fe(3) + 2 hydron  (cytosol)
   Genes: JFBCMFDJ_00075

297. Fe(III)hydroxamate reductase
   FADH2(2-) + 2 Fe(III)hydroxamate => Flavin adenine dinucleotide oxidized + 2 iron(2+) + 2 Fe(III)hydoxamate, unloaded + 2 hydron  (cytosol)

298. Coprogen(Fe(III)) reductase
   2 Coprogen + FADH2(2-) => 2 Coprogen unloaded (no Fe(III)) + Flavin adenine dinucleotide oxidized + 2 iron(2+) + 2 hydron  (cytosol)

299. Acyl-CoA dehydrogenase (hexadecanoyl-CoA)
   Flavin adenine dinucleotide oxidized + palmitoyl-CoA(4-) <=> FADH2(2-) + (E)-hexadec-2-enoyl-CoA(4-)  (cytosol)
   Genes: JFBCMFDJ_04463

300. Acyl-CoA dehydrogenase (octadecanoyl-CoA)
   Flavin adenine dinucleotide oxidized + stearoyl-CoA(4-) <=> FADH2(2-) + trans-2-octadecenoyl-CoA(4-)  (cytosol)
   Genes: JFBCMFDJ_04463

301. Acyl-CoA dehydrogenase (dodecanoyl-CoA)
   lauroyl-CoA(4-) + Flavin adenine dinucleotide oxidized <=> trans-dodec-2-enoyl-CoA(4-) + FADH2(2-)  (cytosol)
   Genes: JFBCMFDJ_04463

302. Acyl-CoA dehydrogenase (octanoyl-CoA)
   Flavin adenine dinucleotide oxidized + octanoyl-CoA(4-) <=> FADH2(2-) + trans-oct-2-enoyl-CoA(4-)  (cytosol)
   Genes: JFBCMFDJ_04463

303. Acyl-CoA dehydrogenase (hexanoyl-CoA)
   Flavin adenine dinucleotide oxidized + hexanoyl-CoA(4-) <=> FADH2(2-) + trans-hex-2-enoyl-CoA(4-)  (cytosol)
   Genes: JFBCMFDJ_04463

304. Acyl-CoA dehydrogenase (decanoyl-CoA)
   decanoyl-CoA(4-) + Flavin adenine dinucleotide oxidized <=> trans-dec-2-enoyl-CoA(4-) + FADH2(2-)  (cytosol)
   Genes: JFBCMFDJ_04463

305. Acyl-CoA dehydrogenase (tetradecanoyl-CoA)
   Flavin adenine dinucleotide oxidized + myristoyl-CoA(4-) <=> FADH2(2-) + trans-tetradec-2-enoyl-CoA(4-)  (cytosol)
   Genes: JFBCMFDJ_04463

306. Acyl-CoA dehydrogenase (butanoyl-CoA)
   crotonoyl-CoA(4-) + FADH2(2-) => butyryl-CoA(4-) + Flavin adenine dinucleotide oxidized  (cytosol)
   Genes: JFBCMFDJ_02917

307. Acyl-CoA dehydrogenase (butanoyl-CoA)
   butyryl-CoA(4-) + Flavin adenine dinucleotide oxidized => crotonoyl-CoA(4-) + FADH2(2-)  (cytosol)
   Genes: JFBCMFDJ_04463

308. Acylphosphatase (C18:0)
   water + Octadecanoyl-phosphate (n-C18:0) => 2 hydron + octadecanoate + hydrogenphosphate  (cytosol)
   Genes: JFBCMFDJ_03702

309. 2-acyl-glycerophospho-glycerol acyltransferase (n-C18:0)
   2-Acyl-sn-glycero-3-phosphoglycerol (n-C18:0) + ATP(4-) + octadecanoate => adenosine 5'-monophosphate(2-) + Phosphatidylglycerol (dioctadecanoyl, n-C18:0) + diphosphate(3-)  (cytosol)
   Genes: JFBCMFDJ_01716

310. Phosphatidylglycerol synthase (n-C14:1)
   CDP-1,2-ditetradec-7-enoylglycerol + sn-glycerol 3-phosphate(2-) => cytidine 5'-monophosphate(2-) + hydron + Phosphatidylglycerophosphate (ditetradec-7-enoyl, n-C14:1)  (cytosol)
   Genes: JFBCMFDJ_02650

311. Phosphatidylglycerol phosphate phosphatase (n-C14:1)
   water + Phosphatidylglycerophosphate (ditetradec-7-enoyl, n-C14:1) => Phosphatidylglycerol (ditetradec-7-enoyl, n-C14:1) + hydrogenphosphate  (cytosol)
   Genes: JFBCMFDJ_04306 or JFBCMFDJ_03410

312. Phosphatidylserine syntase (n-C14:1)
   CDP-1,2-ditetradec-7-enoylglycerol + L-serine => cytidine 5'-monophosphate(2-) + hydron + Phosphatidylserine (ditetradec-7-enoyl, n-C14:1)  (cytosol)
   Genes: JFBCMFDJ_01943

313. Phosphatidylserine syntase (n-C18:0)
   CDP-1,2-dioctadecanoylglycerol + L-serine => cytidine 5'-monophosphate(2-) + hydron + Phosphatidylserine (dioctadecanoyl, n-C18:0)  (cytosol)
   Genes: JFBCMFDJ_01943

314. CDP-Diacylglycerol pyrophostatase (n-C18:0)
   CDP-1,2-dioctadecanoylglycerol + water => cytidine 5'-monophosphate(2-) + 2 hydron + 1,2-dioctadecanoyl-sn-glycerol 3-phosphate  (cytosol)
   Genes: JFBCMFDJ_00519

315. Phosphatidate phosphatase (n-C18:0)
   water + 1,2-dioctadecanoyl-sn-glycerol 3-phosphate => 1,2-dioctadecanoyl-sn-glycerol + hydrogenphosphate  (cytosol)
   Genes: JFBCMFDJ_03410

316. Diacylglycerol kinase (n-C18:0)
   1,2-dioctadecanoyl-sn-glycerol + ATP(4-) => ADP(3-) + hydron + 1,2-dioctadecanoyl-sn-glycerol 3-phosphate  (cytosol)
   Genes: JFBCMFDJ_00384

317. CDP-Diacylglycerol pyrophostatase (n-C14:0)
   CDP-1,2-ditetradecanoylglycerol + water => cytidine 5'-monophosphate(2-) + 2 hydron + 1,2-dimyrsitoylphosphatidate(2-)  (cytosol)
   Genes: JFBCMFDJ_00519

318. Phosphatidylglycerol synthase (n-C14:0)
   CDP-1,2-ditetradecanoylglycerol + sn-glycerol 3-phosphate(2-) => cytidine 5'-monophosphate(2-) + hydron + Phosphatidylglycerophosphate (ditetradecanoyl, n-C14:0)  (cytosol)
   Genes: JFBCMFDJ_02650

319. Phosphatidylglycerol phosphate phosphatase (n-C14:0)
   water + Phosphatidylglycerophosphate (ditetradecanoyl, n-C14:0) => Phosphatidylglycerol (ditetradecanoyl, n-C14:0) + hydrogenphosphate  (cytosol)
   Genes: JFBCMFDJ_04306 or JFBCMFDJ_03410

320. Lipid A disaccaride synthase
   lipid X(2-) + UDP-2,3-bis(3-hydroxytetradecanoyl)glucosamine => hydron + 2,3,2',3'-tetrakis(3-hydroxytetradecanoyl)-alpha-D-glucosaminyl-1,6-beta-D-glucosamine 1-phosphate(2-) + UDP(3-)  (cytosol)
   Genes: JFBCMFDJ_04539

321. 3-hydroxyacyl-[acyl-carrier-protein] dehydratase (n-C14:0)
   (R)-3-Hydroxytetradecanoyl-[acyl-carrier protein] => water + Trans-Tetradec-2-enoyl-[acyl-carrier protein]  (cytosol)
   Genes: JFBCMFDJ_03716 or JFBCMFDJ_04541

322. Phosphatidylglycerol synthase (n-C18:1)
   CDP-1,2-dioctadec-11-enoylglycerol + sn-glycerol 3-phosphate(2-) => cytidine 5'-monophosphate(2-) + hydron + Phosphatidylglycerophosphate (dioctadec-11-enoyl, n-C18:1)  (cytosol)
   Genes: JFBCMFDJ_02650

323. Phosphatidylglycerol phosphate phosphatase (n-C18:1)
   water + Phosphatidylglycerophosphate (dioctadec-11-enoyl, n-C18:1) => Phosphatidylglycerol (dioctadec-11-enoyl, n-C18:1) + hydrogenphosphate  (cytosol)
   Genes: JFBCMFDJ_03410 or JFBCMFDJ_04306

324. Lysophospholipase L2 (acyltransferase, 2-acyl-glycerophosphoglycerol, n-C18:1)
   2-Acyl-sn-glycero-3-phosphoglycerol (n-C18:1) + Phosphatidylglycerol (dioctadec-11-enoyl, n-C18:1) => Acyl phosphatidylglycerol (n-C18:1) + sn-glycero-3-phosphoglycerol(1-)  (cytosol)
   Genes: JFBCMFDJ_00619

325. Lysophospholipase L2 (acyltransferase, 2-acyl-glycerophosphoethanolamine, n-C18:1)
   2-Acyl-sn-glycero-3-phosphoethanolamine (n-C18:1) + Phosphatidylglycerol (dioctadec-11-enoyl, n-C18:1) => Acyl phosphatidylglycerol (n-C18:1) + glycerophosphatidylethanolamine  (cytosol)
   Genes: JFBCMFDJ_00619

326. Cyclopropane fatty acid synthase (Phosphatidylglycerol, n-C18:0)
   2 (S)-S-adenosyl-L-methionine + Phosphatidylglycerol (dioctadec-11-enoyl, n-C18:1) => 2 S-adenosyl-L-homocysteine zwitterion + Cyclopropane phosphatidylglycerol (dioctadec-11,12-cyclo-anoyl, n-C18:0 cyclo) + 2 hydron  (cytosol)
   Genes: JFBCMFDJ_02951

327. Phosphatidylserine syntase (n-C18:1)
   CDP-1,2-dioctadec-11-enoylglycerol + L-serine => cytidine 5'-monophosphate(2-) + hydron + Phosphatidylserine (dioctadec-11-enoyl, n-C18:1)  (cytosol)
   Genes: JFBCMFDJ_01943

328. Ribonucleoside-diphosphate reductase (GDP) (glutaredoxin)
   GDP(3-) + Glutaredoxin (reduced) => dGDP(3-) + Glutaredoxin (oxidized) + water  (cytosol)
   Genes: (JFBCMFDJ_03822 and JFBCMFDJ_01884 and JFBCMFDJ_01883) or (JFBCMFDJ_01884 and JFBCMFDJ_01883 and JFBCMFDJ_03609) or (JFBCMFDJ_01884 and JFBCMFDJ_01883 and JFBCMFDJ_02959) or (JFBCMFDJ_01884 and JFBCMFDJ_01883 and JFBCMFDJ_00842)

329. Phosphatidylserine syntase (n-C16:1)
   CDP-1,2-dihexadec-9-enoylglycerol + L-serine => cytidine 5'-monophosphate(2-) + hydron + Phosphatidylserine (dihexadec-9-enoyl, n-C16:1)  (cytosol)
   Genes: JFBCMFDJ_01943

330. Phosphatidylglycerol synthase (n-C16:1)
   CDP-1,2-dihexadec-9-enoylglycerol + sn-glycerol 3-phosphate(2-) => cytidine 5'-monophosphate(2-) + hydron + Phosphatidylglycerophosphate (dihexadec-9-enoyl, n-C16:1)  (cytosol)
   Genes: JFBCMFDJ_02650

331. Phosphatidylglycerol phosphate phosphatase (n-C16:1)
   water + Phosphatidylglycerophosphate (dihexadec-9-enoyl, n-C16:1) => Phosphatidylglycerol (dihexadec-9-enoyl, n-C16:1) + hydrogenphosphate  (cytosol)
   Genes: JFBCMFDJ_04306 or JFBCMFDJ_03410

332. FMNH2-dependent monooxygenase (butanesulfonate)
   butane-1-sulfonate + FMNH2(2-) + dioxygen => butanal + FMN + water + hydron + sulfite  (cytosol)
   Genes: JFBCMFDJ_03735

333. Fe(III)hydroxamate reductase
   2 Fe(III)hydroxamate + FMNH2(2-) => 2 iron(2+) + 2 Fe(III)hydoxamate, unloaded + FMN + 2 hydron  (cytosol)

334. FMNH2-dependent monooxygenase (sulfoacetate)
   FMNH2(2-) + dioxygen + sulfonatoacetate => FMN + glyoxylate + water + hydron + sulfite  (cytosol)
   Genes: JFBCMFDJ_03735

335. Ferrichrome reductase
   2 Ferrichrome + FMNH2(2-) => 2 iron(2+) + 2 Ferrichrome minus Fe(III) + FMN + 2 hydron  (cytosol)

336. Aerobactin reductase
   2 Aerobactin + FMNH2(2-) => 2 aerobactinate(3-) + 2 iron(2+) + FMN + 2 hydron  (cytosol)

337. Ferroxamine reductase
   2 Generic ferrioxamine-Fe-III + FMNH2(2-) => 2 iron(2+) + 2 Ferroxamine minus Fe(3) + FMN + 2 hydron  (cytosol)
   Genes: JFBCMFDJ_00075

338. Fe-enterobactin reduction (Fe(III)-unloading)
   2 Fe-enterobactin + FMNH2(2-) => 2 enterobactin + 2 iron(2+) + FMN + 2 hydron  (cytosol)

339. FMNH2-dependent monooxygenase (methanesulfonate)
   FMNH2(2-) + methanesulfonate + dioxygen => formaldehyde + FMN + water + hydron + sulfite  (cytosol)
   Genes: JFBCMFDJ_03735

340. Coprogen(Fe(III)) reductase
   2 Coprogen + FMNH2(2-) => 2 Coprogen unloaded (no Fe(III)) + 2 iron(2+) + FMN + 2 hydron  (cytosol)

341. Dihydroneopterin aldolase reversible
   Dihydroneopterin <=> 2-amino-6-(hydroxymethyl)-7,8-dihydropteridin-4-ol + (Z)-1,2-ethenediol  (cytosol)
   Genes: JFBCMFDJ_01358

342. CDP-Diacylglycerol pyrophostatase (n-C12:0)
   CDP-1,2-didodecanoylglycerol + water => cytidine 5'-monophosphate(2-) + 2 hydron + 1,2-didodecanoyl-sn-glycerol 3-phosphate  (cytosol)
   Genes: JFBCMFDJ_00519

343. Phosphatidylserine syntase (n-C12:0)
   CDP-1,2-didodecanoylglycerol + L-serine => cytidine 5'-monophosphate(2-) + hydron + Phosphatidylserine (didodecanoyl, n-C12:0)  (cytosol)
   Genes: JFBCMFDJ_01943

344. Acyl-phosphate:glycerol-3-phosphate acyltransferase (C18:1)
   sn-glycerol 3-phosphate(2-) + Octadecanoyl-phosphate (n-C18:1) => 1-octadec-11-enoyl-sn-glycerol 3-phosphate + hydron + hydrogenphosphate  (cytosol)
   Genes: JFBCMFDJ_01359

345. Acylphosphatase (C18:1)
   water + Octadecanoyl-phosphate (n-C18:1) => 2 hydron + oleate + hydrogenphosphate  (cytosol)
   Genes: JFBCMFDJ_03702

346. 2-acyl-glycerophospho-glycerol acyltransferase (n-C18:1)
   2-Acyl-sn-glycero-3-phosphoglycerol (n-C18:1) + ATP(4-) + oleate => adenosine 5'-monophosphate(2-) + Phosphatidylglycerol (dioctadec-11-enoyl, n-C18:1) + diphosphate(3-)  (cytosol)
   Genes: JFBCMFDJ_01716

347. 2-acyl-glycerophospho-ethanolamine acyltransferase (n-C18:1)
   2-Acyl-sn-glycero-3-phosphoethanolamine (n-C18:1) + ATP(4-) + oleate => adenosine 5'-monophosphate(2-) + Phosphatidylethanolamine (dioctadec-11-enoyl, n-C18:1) + diphosphate(3-)  (cytosol)
   Genes: JFBCMFDJ_01716

348. L-methionine-S-oxide reductase
   L-methionine (S)-S-oxide + Reduced thioredoxin => water + L-methionine + Oxidized thioredoxin  (cytosol)
   Genes: (JFBCMFDJ_01946 and JFBCMFDJ_00201) or (JFBCMFDJ_00668 and JFBCMFDJ_00201) or (JFBCMFDJ_00909 and JFBCMFDJ_01946) or (JFBCMFDJ_00909 and JFBCMFDJ_00668)

349. L-methionine-R-sulfoxide reductase
   L-methionine (R)-S-oxide + Reduced thioredoxin => water + L-methionine + Oxidized thioredoxin  (cytosol)
   Genes: (JFBCMFDJ_01946 and JFBCMFDJ_02784) or (JFBCMFDJ_00668 and JFBCMFDJ_02784) or (JFBCMFDJ_02729 and JFBCMFDJ_00668) or (JFBCMFDJ_02729 and JFBCMFDJ_01946)

350. Ribonucleoside-diphosphate reductase (GDP)
   GDP(3-) + Reduced thioredoxin => dGDP(3-) + water + Oxidized thioredoxin  (cytosol)
   Genes: (JFBCMFDJ_00668 and JFBCMFDJ_02337 and JFBCMFDJ_02336) or (JFBCMFDJ_01946 and JFBCMFDJ_02337 and JFBCMFDJ_02336)

351. Hydrogen peroxide reductase (thioredoxin)
   hydrogen peroxide + Reduced thioredoxin => 2 water + Oxidized thioredoxin  (cytosol)
   Genes: (JFBCMFDJ_00668 and JFBCMFDJ_02054) or JFBCMFDJ_02902 or (JFBCMFDJ_01946 and JFBCMFDJ_02054)

352. DsbD reductase
   Fused thiol:disulfide interchange protein (oxidized) + Reduced thioredoxin => Fused thiol:disulfide interchange protein (reduced) + Oxidized thioredoxin  (cytosol)
   Genes: (JFBCMFDJ_01946 and JFBCMFDJ_00292) or (JFBCMFDJ_00668 and JFBCMFDJ_00292)

353. Heme O synthase
   2-trans,6-trans-farnesyl diphosphate(3-) + water + ferroheme b(2-) => ferroheme o(2-) + diphosphate(3-)  (cytosol)
   Genes: JFBCMFDJ_04293

354. isochorismate synthase
   chorismate(2-) => isochorismate(2-)  (cytosol)
   Genes: JFBCMFDJ_04143

355. Dihydroneopterin monophosphate dephosphorylase
   7,8-dihydroneopterin 3'-phosphate(2-) + water => Dihydroneopterin + hydrogenphosphate  (cytosol)

356. Dihydroneopterin epimerase
   Dihydroneopterin <=> 7,8-dihydromonapterin  (cytosol)
   Genes: JFBCMFDJ_01358

357. Cyanide sulfurtransferase
   hydrogen cyanide + Thiosulfate => hydron + sulfite + thiocyanate  (cytosol)
   Genes: JFBCMFDJ_01051 or JFBCMFDJ_01891 or JFBCMFDJ_02008

358. GDP-D-mannose dehydratase
   GDP-alpha-D-mannose(2-) => Ecoli_panGEMs__gdpofuc_DUP1 + water  (cytosol)
   Genes: JFBCMFDJ_02499

359. GDP-4-dehydro-6-deoxy-D-mannose epimerase
   Ecoli_panGEMs__gdpofuc_DUP1 => GDP-4-dehydro-6-deoxy-alpha-D-mannose(2-)  (cytosol)
   Genes: JFBCMFDJ_02500

360. glutaminase
   L-glutamine + water => L-glutamate(1-) + ammonium  (cytosol)
   Genes: JFBCMFDJ_04235 or JFBCMFDJ_03121

361. DTDP-4-amino-4,6-dideoxy-D-glucose transaminase
   dTDP-4-dehydro-6-deoxy-alpha-D-glucose(2-) + L-glutamate(1-) => 2-oxoglutarate(2-) + DTDP-4-amino-4,6-dideoxy-D-galactose  (cytosol)
   Genes: JFBCMFDJ_00658

362. L-ascorbate 6-phosphate lactonase
   L-ascorbate-6-phosphate + water => 3-dehydro-L-gulonate 6-phosphate + hydron  (cytosol)
   Genes: JFBCMFDJ_00235

363. Phosphonate hydrogenase (periplasm)
   water + hydrogenphosphite => dihydrogen + hydrogenphosphate  (periplasm)
   Genes: JFBCMFDJ_04339

364. Cyanide sulfurtransferase (periplasmic)
   hydrogen cyanide + Thiosulfate => hydron + sulfite + thiocyanate  (periplasm)
   Genes: JFBCMFDJ_03379

365. superoxide dismutase, EC 1.15.1.1
   2 hydron + 2 superoxide => hydrogen peroxide + dioxygen  (periplasm)
   Genes: JFBCMFDJ_02967

366. Core oligosaccharide lipid A:hexadecanoate transferase (n-C16:0) (extracellular membrane)
   Core oligosaccharide lipid A + hydron + hexadecanoate => water + Hepta-acylated core oligosaccharide lipid A (E. coli)  (extracellular space)
   Genes: JFBCMFDJ_04113

367. Lipid A:hexadecanoate transferase (n-C16:0) (extracellular membrane)
   hydron + hexadecanoate + (Kdo)2-lipid A(6-) (E. coli) => water + Hepta-acylated KDO(2)-lipid (A)  (extracellular space)
   Genes: JFBCMFDJ_04113

368. Enterobacterial common antigen polymerase (periplasm)
   2 alpha-D-FucNAc4-(1->4)-beta-D-ManNAcA-(1->4)-D-GlcNAc-undecaprenyl diphosphate(3-) => (enterobacterial common antigen)x2 undecaprenyl-diphosphate + hydron + ditrans,polycis-undecaprenyl diphosphate(3-)  (periplasm)
   Genes: JFBCMFDJ_00664 and JFBCMFDJ_00655

369. Enterobacterial common antigen polymerase (periplasm)
   (enterobacterial common antigen)x2 undecaprenyl-diphosphate + alpha-D-FucNAc4-(1->4)-beta-D-ManNAcA-(1->4)-D-GlcNAc-undecaprenyl diphosphate(3-) => (enterobacterial common antigen)x3 undecaprenyl-diphosphate + hydron + ditrans,polycis-undecaprenyl diphosphate(3-)  (periplasm)
   Genes: JFBCMFDJ_00664 and JFBCMFDJ_00655

370. Enterobacterial common antigen polymerase (periplasm)
   (enterobacterial common antigen)x3 undecaprenyl-diphosphate + alpha-D-FucNAc4-(1->4)-beta-D-ManNAcA-(1->4)-D-GlcNAc-undecaprenyl diphosphate(3-) => (enterobacterial common antigen)x4 undecaprenyl-diphosphate + hydron + ditrans,polycis-undecaprenyl diphosphate(3-)  (periplasm)
   Genes: JFBCMFDJ_00664 and JFBCMFDJ_00655

371. Enterobacterial common antigen (x4) O-antigen ligase (periplasm)
   Core oligosaccharide lipid A + (enterobacterial common antigen)x4 undecaprenyl-diphosphate => (enterobacterial common antigen)x4 core oligosaccharide lipid A + hydron + ditrans,polycis-undecaprenyl diphosphate(3-)  (periplasm)
   Genes: GAP

372. Lipid A core kinase (periplasm)
   Core oligosaccharide lipid A + ditrans,polycis-undecaprenyl diphosphate(3-) => Core oligosaccharide lipid A diphosphate + ditrans,polycis-undecaprenyl phosphate(2-)  (periplasm)
   Genes: JFBCMFDJ_02381

373. Fe(III)hydroxamate reductase
   2 Fe(III)hydroxamate + 1,5-dihydroriboflavin => 2 iron(2+) + 2 Fe(III)hydoxamate, unloaded + 2 hydron + riboflavin  (cytosol)

374. Fe-enterobactin reduction (Fe(III)-unloading)
   2 Fe-enterobactin + 1,5-dihydroriboflavin => 2 enterobactin + 2 iron(2+) + 2 hydron + riboflavin  (cytosol)

375. 4-amino-4-deoxy-L-arabinotransferase (LPS lipid A modification, periplasmic face of membrane))
   Core oligosaccharide lipid A + Undecaprenyl phosphate-4-amino-4-deoxy-L-arabinose => 4-Amino-4-deoxy-L-arabinose modified core oligosaccharide lipid A + ditrans,polycis-undecaprenyl phosphate(2-)  (periplasm)
   Genes: JFBCMFDJ_02317

376. N-Acetyl-D-glucosamine(anhydrous)N-Acetylmuramyl-tetrapeptide amidase
   N-Acetyl-D-glucosamine(anhydrous)N-Acetylmuramyl-tetrapeptide + water => L-alanine-D-glutamate-meso-2,6-diaminoheptanedioate-D-alanine + N-Acetyl-D-glucosamine(anhydrous)N-Acetylmuramic acid  (cytosol)
   Genes: JFBCMFDJ_04610

377. Tetrapeptide L,D-carboxypeptidase
   L-alanine-D-glutamate-meso-2,6-diaminoheptanedioate-D-alanine + water => L-alanine-D-glutamate-meso-2,6-diaminoheptanedioate + D-alanine  (cytosol)
   Genes: JFBCMFDJ_03504

378. L-alanyl-gamma-D-glutamyl-meso-diaminopimelate hydrolase
   L-alanine-D-glutamate-meso-2,6-diaminoheptanedioate + water => meso-2,6-diaminopimelic acid dizwitterion + L-alanyl-D-glutamate(1-)  (cytosol)
   Genes: JFBCMFDJ_03361

379. UDP-N-acetylmuramate:L-alanyl-gamma-D-glutamyl-meso-diaminopimelate ligase
   L-alanine-D-glutamate-meso-2,6-diaminoheptanedioate + ATP(4-) + UDP-N-acetyl-alpha-D-muramate(3-) => ADP(3-) + hydron + hydrogenphosphate + UDP-N-acetyl-alpha-D-muramoyl-L-alanyl-D-gamma-glutamyl-meso-2,6-diaminoheptanedioate(4-)  (cytosol)
   Genes: JFBCMFDJ_00191

380. D-Amino acid dehydrogenase
   D-alanine + Flavin adenine dinucleotide oxidized + water => FADH2(2-) + ammonium + pyruvate  (cytosol)
   Genes: JFBCMFDJ_03508

381. UDP-N-acetylmuramate:L-alanyl-gamma-D-glutamyl-meso-diaminopimelate-D-alanine ligase
   L-alanine-D-glutamate-meso-2,6-diaminoheptanedioate-D-alanine + ATP(4-) + UDP-N-acetyl-alpha-D-muramate(3-) => ADP(3-) + hydron + hydrogenphosphate + UDP-N-acetylmuramoyl-L-alanyl-D-gamma-glutamyl-meso-2,6-diaminopimelate-D-alanine  (cytosol)
   Genes: JFBCMFDJ_00191

382. UDP-N-acetylmuramoyl-L-alanyl-D-gamma-glutamyl-meso-2,6-diaminopimelate-D-alanine L,D-carboxypeptidase
   water + UDP-N-acetylmuramoyl-L-alanyl-D-gamma-glutamyl-meso-2,6-diaminopimelate-D-alanine => D-alanine + UDP-N-acetyl-alpha-D-muramoyl-L-alanyl-D-gamma-glutamyl-meso-2,6-diaminoheptanedioate(4-)  (cytosol)
   Genes: JFBCMFDJ_03504

383. N-Acetyl-D-glucosamine(anhydrous)N-Acetylmuramyl beta -1,4-N-acetylglucosaminidase
   N-Acetyl-D-glucosamine(anhydrous)N-Acetylmuramic acid + water => N-acetyl-D-glucosamine + 1,6-anhydro-N-acetyl-beta-muramate  (cytosol)
   Genes: JFBCMFDJ_03567

384. 2,3-diaminopropionate amonnia lyase
   2,3-diaminopropionate + water => 2 ammonium + pyruvate  (cytosol)
   Genes: JFBCMFDJ_01669

385. Aerobactin reductase
   2 Aerobactin + 1,5-dihydroriboflavin => 2 aerobactinate(3-) + 2 iron(2+) + 2 hydron + riboflavin  (cytosol)

386. Ferroxamine reductase
   2 Generic ferrioxamine-Fe-III + 1,5-dihydroriboflavin => 2 iron(2+) + 2 Ferroxamine minus Fe(3) + 2 hydron + riboflavin  (cytosol)
   Genes: JFBCMFDJ_00075

387. Ferrichrome reductase
   2 Ferrichrome + 1,5-dihydroriboflavin => 2 iron(2+) + 2 Ferrichrome minus Fe(III) + 2 hydron + riboflavin  (cytosol)

388. Coprogen(Fe(III)) reductase
   2 Coprogen + 1,5-dihydroriboflavin => 2 Coprogen unloaded (no Fe(III)) + 2 iron(2+) + 2 hydron + riboflavin  (cytosol)

389. Alpha-amylase
   1,4-alpha-D-glucan => Maltohexaose  (cytosol)
   Genes: JFBCMFDJ_02635

390. Alpha-amylase (periplasm)
   1,4-alpha-D-glucan => Maltohexaose  (periplasm)
   Genes: JFBCMFDJ_00889

391. N-Acetyl-D-glucosamine(anhydrous)N-Acetylmuramyl-tetrapeptide L,D-carboxypeptidase
   N-Acetyl-D-glucosamine(anhydrous)N-Acetylmuramyl-tetrapeptide + water => D-alanine + N-Acetyl-D-glucosamine(anhydrous)N-Acetylmuramyl-tripeptide  (cytosol)
   Genes: JFBCMFDJ_03504

392. N-Acetyl-D-glucosamine(anhydrous)N-Acetylmuramyl-tripeptide amidase
   N-Acetyl-D-glucosamine(anhydrous)N-Acetylmuramyl-tripeptide + water => L-alanine-D-glutamate-meso-2,6-diaminoheptanedioate + N-Acetyl-D-glucosamine(anhydrous)N-Acetylmuramic acid  (cytosol)
   Genes: JFBCMFDJ_04610

393. N-Acetyl-D-glucosamine(anhydrous)N-Acetylmuramyl-tripeptide beta -1,4-N-acetylglucosaminidase
   N-Acetyl-D-glucosamine(anhydrous)N-Acetylmuramyl-tripeptide + water => N-acetyl-D-glucosamine + 1,6-anhydrous-N-Acetylmuramyl-tripeptide  (cytosol)
   Genes: JFBCMFDJ_03567

394. Anhydrous-N-Acetylmuramyl-tripeptide amidase
   1,6-anhydrous-N-Acetylmuramyl-tripeptide + water => L-alanine-D-glutamate-meso-2,6-diaminoheptanedioate + 1,6-anhydro-N-acetyl-beta-muramate  (cytosol)
   Genes: JFBCMFDJ_04610

395. Selenophosphate synthase
   ATP(4-) + water + selanide => adenosine 5'-monophosphate(2-) + hydrogenphosphate + Selenophosphate  (cytosol)
   Genes: JFBCMFDJ_02790

396. selenophosphate:O-phospho-L-seryl-tRNASec selenium transferase
   Ecoli_panGEMs__C16638 + water + Selenophosphate => 2 hydrogenphosphate + Ecoli_panGEMs__sectrna  (cytosol)
   Genes: JFBCMFDJ_00867

397. Undecaprenyl phosphate-L-Ara4FN transferase
   ditrans,polycis-undecaprenyl phosphate(2-) + UDP-4-deoxy-4-formamido-beta-L-arabinopyranose(2-) => Undecaprenyl phosphate-4-amino-4-formyl-L-arabinose + UDP(3-)  (cytosol)
   Genes: JFBCMFDJ_02320

398. Undecaprenyl phosphate-L-Ara4FN formylase
   water + Undecaprenyl phosphate-4-amino-4-formyl-L-arabinose => formate + Undecaprenyl phosphate-4-amino-4-deoxy-L-arabinose  (cytosol)
   Genes: JFBCMFDJ_02318

399. Heptosyltransferase II (LPS core synthesis)
   ADP-L-glycero-beta-D-manno-heptose(2-) + heptosyl-(KDO)2-lipid A(6-) => ADP(3-) + hydron + Heptosyl-heptosyl-kdo2-lipidA  (cytosol)
   Genes: JFBCMFDJ_00833

400. LPS heptose kinase I (LPS core synthesis)
   ATP(4-) + Heptosyl-heptosyl-kdo2-lipidA => ADP(3-) + hydron + Phospho-heptosyl-heptosyl-kdo2-lipidA  (cytosol)
   Genes: JFBCMFDJ_00825

401. Heptosyltransferase III (LPS core synthesis)
   ADP-L-glycero-beta-D-manno-heptose(2-) + Phospho-heptosyl-heptosyl-kdo2-lipidA => ADP(3-) + hydron + Heptosyl-phospho-heptosyl-heptosyl-kdo2-lipidA  (cytosol)
   Genes: JFBCMFDJ_00823

402. LPS heptose kinase II (LPS core synthesis)
   ATP(4-) + Heptosyl-phospho-heptosyl-heptosyl-kdo2-lipidA => ADP(3-) + hydron + Phospho-heptosyl-phospho-heptosyl-heptosyl-kdo2-lipidA  (cytosol)
   Genes: GAP

403. 3-deoxy-D-manno-octulosonic acid transferase III (LPS core biosynthesis)
   CMP-3-deoxy-beta-D-manno-octulosonate(2-) + Phospho-heptosyl-phospho-heptosyl-heptosyl-kdo2-lipidA => cytidine 5'-monophosphate(2-) + hydron + Kdo-phospho-heptosyl-phospho-heptosyl-heptosyl-kdo2-lipidA  (cytosol)
   Genes: GAP

404. Rhamnosyltransferase I (LPS core biosynthesis)
   dTDP-6-deoxy-beta-L-mannose(2-) + Kdo-phospho-heptosyl-phospho-heptosyl-heptosyl-kdo2-lipidA => dTDP(3-) + hydron + Inner core oligosaccharide lipid A (E coli)  (cytosol)
   Genes: GAP

405. Glucosyltransferase I (LPS core synthesis)
   Inner core oligosaccharide lipid A (E coli) + UDP-alpha-D-glucose(2-) => Glucosyl-inner core oligosaccharide lipid A + hydron + UDP(3-)  (cytosol)
   Genes: JFBCMFDJ_00824

406. Galactosyltransferase I (LPS core synthesis)
   Glucosyl-inner core oligosaccharide lipid A + UDP-alpha-D-glucose(2-) => Galactosyl-glucosyl-inner core oligosaccharide lipid A + hydron + UDP(3-)  (cytosol)
   Genes: GAP

407. Glucosyltransferase II (LPS core synthesis)
   Galactosyl-glucosyl-inner core oligosaccharide lipid A + UDP-alpha-D-glucose(2-) => Glucosyl-galactosyl-glucosyl-inner core oligosaccharide lipid A + hydron + UDP(3-)  (cytosol)
   Genes: GAP

408. Glucosyltransferase III (LPS core synthesis)
   Glucosyl-galactosyl-glucosyl-inner core oligosaccharide lipid A + UDP-alpha-D-glucose(2-) => Glucosyl-glucosyl-galactosyl-glucosyl-inner core oligosaccharide lipid A + hydron + UDP(3-)  (cytosol)
   Genes: GAP

409. Heptosyltransferase IV (LPS core synthesis)
   ADP-L-glycero-beta-D-manno-heptose(2-) + Glucosyl-glucosyl-galactosyl-glucosyl-inner core oligosaccharide lipid A => ADP(3-) + Core oligosaccharide lipid A + hydron  (cytosol)
   Genes: GAP

410. ATP maintenance requirement
   ATP(4-) + water => ADP(3-) + hydron + hydrogenphosphate  (cytosol)
   Genes: JFBCMFDJ_04086 or JFBCMFDJ_00266

411. Phosphoribosylaminoimidazole synthase
   ATP(4-) + 2-formamido-N(1)-(5-O-phosphonato-beta-D-ribosyl)acetamidine => ADP(3-) + 5-amino-1-(5-phospho-D-ribosyl)imidazole + 2 hydron + hydrogenphosphate  (cytosol)
   Genes: JFBCMFDJ_02031

412. Phosphoribosylaminoimidazole carboxylase
   5-amino-1-(5-phospho-D-ribosyl)imidazole + ATP(4-) + hydrogencarbonate => 5-carboxylatoamino-1-(5-O-phosphonato-D-ribosyl)imidazole(3-) + ADP(3-) + hydron + hydrogenphosphate  (cytosol)
   Genes: JFBCMFDJ_04199

413. Phospholipase A1 (phosphatidylethanolamine, n-C14:0) (periplasm)
   water + Phosphatidylethanolamine (ditetradecanoyl, n-C14:0) => PE(0:0/14:0) + hydron + tetradecanoate  (periplasm)
   Genes: JFBCMFDJ_00623

414. Phospholipase A1 (phosphatidylethanolamine, n-C16:1) (periplasm)
   water + Phosphatidylethanolamine (dihexadec-9enoyl, n-C16:1) => 2-Acyl-sn-glycero-3-phosphoethanolamine (n-C16:1) + hydron + palmitoleate  (periplasm)
   Genes: JFBCMFDJ_00623

415. Lysophospholipase L2 (2-acylglycerophosphoglycerol, n-C16:1)
   2-Acyl-sn-glycero-3-phosphoglycerol (n-C16:1) + water => sn-glycero-3-phosphoglycerol(1-) + hydron + palmitoleate  (cytosol)
   Genes: JFBCMFDJ_00619

416. Lysophospholipase L2 (2-acylglycerophosphoglycerol, n-C18:1)
   2-Acyl-sn-glycero-3-phosphoglycerol (n-C18:1) + water => sn-glycero-3-phosphoglycerol(1-) + hydron + oleate  (cytosol)
   Genes: JFBCMFDJ_00619

417. Lysophospholipase L2 (2-acylglycerophosphoethanolamine, n-C14:1)
   2-Acyl-sn-glycero-3-phosphoethanolamine (n-C14:1) + water => glycerophosphatidylethanolamine + hydron + myristoleate  (cytosol)
   Genes: JFBCMFDJ_00619

418. Lysophospholipase L2 (2-acylglycerophosphoethanolamine, n-C16:1)
   2-Acyl-sn-glycero-3-phosphoethanolamine (n-C16:1) + water => glycerophosphatidylethanolamine + hydron + palmitoleate  (cytosol)
   Genes: JFBCMFDJ_00619

419. Lysophospholipase L2 (2-acylglycerophosphoethanolamine, n-C18:1)
   2-Acyl-sn-glycero-3-phosphoethanolamine (n-C18:1) + water => glycerophosphatidylethanolamine + hydron + oleate  (cytosol)
   Genes: JFBCMFDJ_00619

420. Lysophospholipase L2 (2-acylglycerophosphoglycerol, n-C18:0)
   2-Acyl-sn-glycero-3-phosphoglycerol (n-C18:0) + water => sn-glycero-3-phosphoglycerol(1-) + hydron + octadecanoate  (cytosol)
   Genes: JFBCMFDJ_00619

421. Lysophospholipase L2 (2-acylglycerophosphoglycerol, n-C14:1)
   2-Acyl-sn-glycero-3-phosphoglycerol (n-C14:1) + water => sn-glycero-3-phosphoglycerol(1-) + hydron + myristoleate  (cytosol)
   Genes: JFBCMFDJ_00619

422. Phospholipase A1 (phosphatidylethanolamine, n-C12:0) (periplasm)
   water + Phosphatidylethanolamine (didodecanoyl, n-C12:0) => 2-Acyl-sn-glycero-3-phosphoethanolamine (n-C12:0) + dodecanoate + hydron  (periplasm)
   Genes: JFBCMFDJ_00623

423. Apolipoprotein N-acyltransferase (phosphatidylethanolamine, periplasm)
   Applipoprotein + 1,2-dihexadecanoyl-sn-glycero-3-phosphoethanolamine zwitterion => 2-hexadecanoyl-sn-glycero-3-phosphoethanolamine zwitterion + Lipoprotein  (periplasm)
   Genes: JFBCMFDJ_02935 and JFBCMFDJ_04079

424. Phospholipase A1 (phosphatidylethanolamine, n-C18:1) (periplasm)
   water + Phosphatidylethanolamine (dioctadec-11-enoyl, n-C18:1) => 2-Acyl-sn-glycero-3-phosphoethanolamine (n-C18:1) + hydron + oleate  (periplasm)
   Genes: JFBCMFDJ_00623

425. Phosphatidylglycerol phosphate phosphatase (periplasm, n-C14:0)
   water + Phosphatidylglycerophosphate (ditetradecanoyl, n-C14:0) => Phosphatidylglycerol (ditetradecanoyl, n-C14:0) + hydrogenphosphate  (periplasm)
   Genes: JFBCMFDJ_04306 or JFBCMFDJ_03410

426. Phospholipase A1 (phosphatidylglycerol, n-C14:0) (periplasm)
   water + Phosphatidylglycerol (ditetradecanoyl, n-C14:0) => 2-Acyl-sn-glycero-3-phosphoglycerol (n-C14:0) + hydron + tetradecanoate  (periplasm)
   Genes: JFBCMFDJ_00623

427. Phospholipase A2 (phosphatidylglycerol, n-C14:0) (periplasm)
   water + Phosphatidylglycerol (ditetradecanoyl, n-C14:0) => 1-tetradecanoyl-sn-glycero-3-phospho-(1'-sn-glycerol)(1-) + hydron + tetradecanoate  (periplasm)
   Genes: JFBCMFDJ_00623

428. Cardiolipin synthase (periplasmic, n-C14:0)
   2 Phosphatidylglycerol (ditetradecanoyl, n-C14:0) <=> Cardiolipin (tetratetradecanoyl, n-C14:0) + glycerol  (periplasm)
   Genes: JFBCMFDJ_03440 or JFBCMFDJ_03883

429. Cardiolipin hydrolase (periplasm, n-C14:0)
   Cardiolipin (tetratetradecanoyl, n-C14:0) + water => hydron + 1,2-dimyrsitoylphosphatidate(2-) + Phosphatidylglycerol (ditetradecanoyl, n-C14:0)  (periplasm)

430. Phospholipase A2 (phosphatidate, n-C14:0) (periplasm)
   water + 1,2-dimyrsitoylphosphatidate(2-) => 1-tetradecanoyl-sn-glycerol 3-phosphate + hydron + tetradecanoate  (periplasm)
   Genes: JFBCMFDJ_00623

431. Lysophospholipase L1 (2-acylglycerophosphotidate, n-C14:0) (periplasm)
   1-tetradecanoyl-sn-glycerol 3-phosphate + water => sn-glycerol 3-phosphate(2-) + hydron + tetradecanoate  (periplasm)
   Genes: JFBCMFDJ_04225

432. Phospholipase A1 (phosphatidate, n-C14:0) (periplasm)
   water + 1,2-dimyrsitoylphosphatidate(2-) => 2-tetradecanoyl-sn-glycerol 3-phosphate + tetradecanoate  (periplasm)
   Genes: JFBCMFDJ_00623

433. Cardiolipin synthase (periplasmic, n-C18:0)
   2 Phosphatidylglycerol (dioctadecanoyl, n-C18:0) <=> Cardiolipin (tetraoctadecanoyl, n-C18:0) + glycerol  (periplasm)
   Genes: JFBCMFDJ_03440 or JFBCMFDJ_03883

434. Cardiolipin hydrolase (periplasm, n-C18:0)
   Cardiolipin (tetraoctadecanoyl, n-C18:0) + water => hydron + 1,2-dioctadecanoyl-sn-glycerol 3-phosphate + Phosphatidylglycerol (dioctadecanoyl, n-C18:0)  (periplasm)

435. Phosphatidate phosphatase (periplasmic, n-C18:0)
   water + 1,2-dioctadecanoyl-sn-glycerol 3-phosphate => 1,2-dioctadecanoyl-sn-glycerol + hydrogenphosphate  (periplasm)
   Genes: JFBCMFDJ_03410

436. Phospholipase A2 (phosphatidate, n-C18:0) (periplasm)
   water + 1,2-dioctadecanoyl-sn-glycerol 3-phosphate => 1-stearoyl-sn-glycero-3-phosphate(2-) + hydron + octadecanoate  (periplasm)
   Genes: JFBCMFDJ_00623

437. Phospholipase A1 (phosphatidate, n-C18:0) (periplasm)
   water + 1,2-dioctadecanoyl-sn-glycerol 3-phosphate => 2-octadecanoyl-sn-glycerol 3-phosphate + octadecanoate  (periplasm)
   Genes: JFBCMFDJ_00623

438. Phospholipase A1 (phosphatidylglycerol, n-C18:0) (periplasm)
   water + Phosphatidylglycerol (dioctadecanoyl, n-C18:0) => 2-Acyl-sn-glycero-3-phosphoglycerol (n-C18:0) + hydron + octadecanoate  (periplasm)
   Genes: JFBCMFDJ_00623

439. Phospholipase A2 (phosphatidylglycerol, n-C18:0) (periplasm)
   water + Phosphatidylglycerol (dioctadecanoyl, n-C18:0) => 1-octadecanoyl-sn-glycero-3-phospho-(1'-sn-glycerol)(1-) + hydron + octadecanoate  (periplasm)
   Genes: JFBCMFDJ_00623

440. Cardiolipin synthase (periplasmic, n-C18:1)
   2 Phosphatidylglycerol (dioctadec-11-enoyl, n-C18:1) <=> Cardiolipin (tetraoctadec-11-enoyl, n-C18:1) + glycerol  (periplasm)
   Genes: JFBCMFDJ_03440 or JFBCMFDJ_03883

441. Cardiolipin hydrolase (periplasm, n-C18:1)
   Cardiolipin (tetraoctadec-11-enoyl, n-C18:1) + water => hydron + 1,2-dioctadec-11-enoyl-sn-glycerol 3-phosphate + Phosphatidylglycerol (dioctadec-11-enoyl, n-C18:1)  (periplasm)

442. Phospholipase A1 (phosphatidate, n-C18:1) (periplasm)
   water + 1,2-dioctadec-11-enoyl-sn-glycerol 3-phosphate => 2-octadec-11-enoyl-sn-glycerol 3-phosphate + oleate  (periplasm)
   Genes: JFBCMFDJ_00623